Terpenoid backbone biosynthesis in Enterococcus faecium UAA210
Subsystem of AGORA2 Enterococcus faecium UAA210, a genome-scale metabolic model of Enterococcus faecium UAA210, version 2.01. It holds 12 reactions and 4 genes.

1. 1-deoxy-D-xylulose 5-phosphate synthase, EC 4.1.3.37
   Glyceraldehyde 3-phosphate + H+ + Pyruvate → CO2 + 1-deoxy-D-xylulose 5-phosphate  (cytosol)
   Genes: 1158635.3.2237.peg

2. 1-deoxy-D-xylulose reductoisomerase, EC 1.1.1.267
   1-deoxy-D-xylulose 5-phosphate + H+ + NADPH → 2-C-methyl-D-erythritol 4-phosphate + NADP+  (cytosol)

3. 2-C-methyl-D-erythritol 4-phosphate cytidylyltransferase, EC 2.7.7.60
   2-C-methyl-D-erythritol 4-phosphate + CTP + H+ → 4-(cytidine 5-diphospho)-2-C-methyl-D-erythritol + Diphosphate  (cytosol)

4. 4-(cytidine 5-diphospho)-2-C-methyl-D-erythritol kinase, EC 2.7.1.148
   4-(cytidine 5-diphospho)-2-C-methyl-D-erythritol + ATP → 2-phospho-4-(cytidine 5-diphospho)-2-C-methyl-D-erythritol + ADP + H+  (cytosol)
   Genes: UE9_RS05780

5. 2-C-methyl-D-erythritol 2,4-cyclodiphosphate synthase, EC 4.6.1.12
   2-phospho-4-(cytidine 5-diphospho)-2-C-methyl-D-erythritol → 2-C-methyl-D-erythritol 2,4-cyclodiphosphate + CMP  (cytosol)

6. 2C-methyl-D-erythritol 2,4 cyclodiphosphate dehydratase, EC 1.17.7.1
   2-C-methyl-D-erythritol 2,4-cyclodiphosphate + NADH → 1-hydroxy-2-methyl-2-(E)-butenyl 4-diphosphate + H2O + NAD+  (cytosol)

7. 1-hydroxy-2-methyl-2-(E)-butenyl 4-diphosphate reductase (dmpp), EC 1.17.1.2
   1-hydroxy-2-methyl-2-(E)-butenyl 4-diphosphate + H+ + NADH → Dimethylallyl diphosphate + H2O + NAD+  (cytosol)

8. geranylgeranyltranstransferase, EC 2.5.1.81
   2-trans,6-trans,10-trans-geranylgeranyl diphosphate(3-) + Isopentenyl diphosphate → all-trans-Pentaprenyl diphosphate + Diphosphate  (cytosol)
   Genes: UE9_RS06380 or UE9_RS06385

9. trans-pentaprenyltranstransferase, EC 2.5.1.90
   Isopentenyl diphosphate + all-trans-Pentaprenyl diphosphate → all-trans-Hexaprenyl diphosphate + Diphosphate  (cytosol)
   Genes: UE9_RS06380 or UE9_RS06385

10. trans-hexaprenyltranstransferase, EC 2.5.1.30
   all-trans-Hexaprenyl diphosphate + Isopentenyl diphosphate → all-trans-Heptaprenyl diphosphate + Diphosphate  (cytosol)
   Genes: UE9_RS06385 and UE9_RS06380

11. all-trans-Heptaprenyltransferase, EC 2.5.1.90
   all-trans-Heptaprenyl diphosphate + Isopentenyl diphosphate → all-trans-Octaprenyl diphosphate + Diphosphate  (cytosol)

12. prenyl transferase, EC 2.5.1.30
   Farnesyl diphosphate + 4 Isopentenyl diphosphate → all-trans-Heptaprenyl diphosphate + 4 Diphosphate  (cytosol)

Genes: UE9_RS05780, 1158635.3.2237.peg, UE9_RS06380, UE9_RS06385